2_Group2_ENRICHMENT (AuReMe/MeneVal): reductive acetyl coenzyme A pathway I (homoacetogenic bacteria)
Organism: an organism or community that the file does not name
4 reactions and 9 genes.
The model file names no subsystems; reactions are grouped by the subsystem or pathway that their identifiers have in BiGG, VMH, KEGG or MetaCyc, so a group may be only a fragment of its pathway.

1. Formate:NADP+ oxidoreductase
   NADP+ + formate ⇌ NADPH + CO2  (cytosol)
   Genes: c3456

2. Formate:tetrahydrofolate ligase (ADP-forming)
   ATP + a tetrahydrofolate + formate → phosphate + ADP + an N10-formyltetrahydrofolate  (cytosol)
   Genes: c2602

3. carbon-monoxide dehydrogenase (ferredoxin)
   2 an oxidized ferredoxin [iron-sulfur] cluster + carbon monoxide + H2O ⇌ 2 H+ + CO2 + 2 a reduced ferredoxin [iron-sulfur] cluster  (cytosol)
   Genes: (c1006) or (c3446)

4. RXN-21797
   a 5-methyltetrahydrofolate + 2 NAD+ + 2 a reduced ferredoxin [iron-sulfur] cluster ⇌ a 5,10-methylenetetrahydrofolate + 2 an oxidized ferredoxin [iron-sulfur] cluster + 2 NADH  (cytosol)
   Genes: (c1025) or (c3464) or (c3456) or (c2995) or (c2679) or (c3974)

Genes: c1006, c3446, c3456, c2602, c1025, c3464, c2995, c2679, c3974